AGORA2 Escherichia coli 90 0091: Xenobiotics metabolism
Organism: Escherichia coli 90 0091
37 reactions and 40 genes.

reaction | equation | compartment | EC | gene rule | PMID
2-Aryl-2-methylmalonate carboxy-lyase | 2-Aryl-2-methylmalonate + H+ ⇌ 2-Arylpropionate + CO2 | cytosol | - | BC08_RS18805 or WP_001283490.1 | -
alcophosphamide:NAD+ oxidoreductase | Aldophosphamide + H+ + NADH ⇌ Alcophosphamide + NAD+ | cytosol | - | BC08_RS00780 or BC08_RS03345 or BC08_RS25210 or BC08_RS12235 | -
2-carboxybenzaldehyde dehydrogenase | H2O + NAD+ + o-Formylbenzoic acid ⇌ 2 H+ + NADH + Phthalate | cytosol | - | WP_000799956.1 or BC08_RS24180 | -
Cyclohexylamine:oxygen oxidoreductase (deaminating) | Cyclohexylamine + H2O + O2 → Cyclohexanone + Hydrogen peroxide + Ammonium | cytosol | - | BC08_RS19820 or WP_001094279.1 | -
(1-Hydroxycyclohexan-1-yl)acetyl-CoA cyclohexanone-lyase | (1-Hydroxycyclohexan-1-yl)acetyl-CoA ⇌ Acetyl-CoA + Cyclohexanone + H+ | cytosol | - | WP_001013510.1 or BC08_RS03485 | -
cyclohexane-1,2-dione acylhydrolase (decyclizing) | 6-Oxohexanoate + H+ ⇌ Cyclohexan-1,2-dione + H2O | cytosol | - | BC08_RS17120 | -
cis-2-Chloro-4-carboxymethylenebut-2-en-1,4-olide cis-trans-isomerase | cis-2-Chlorodienelactone ⇌ trans-2-Chlorodienelactone | cytosol | - | BC08_RS17115 or WP_001303591.1 | -
cis-3-Chloro-2-propene-1-ol:NAD+ oxidoreductase | cis-3-Chloro-2-propene-1-ol + NAD+ ⇌ cis-3-Chloroallyl aldehyde + H+ + NADH | cytosol | - | BC08_RS03345 or BC08_RS25210 or BC08_RS12235 or BC08_RS00780 | -
Cephalosporin-C acetylhdrolase | Cephalosporin C + H2O ⇌ Acetate + Deacetylcephalosporin C + H+ | cytosol | - | WP_072140340.1 | -
Dichloromethane chloride-lyase (chloride-hydrolysing) | Dichloromethane + H2O ⇌ 2 Hydrochloric Acid + formaldehyde | cytosol | - | BC08_RS22365 or WP_000281680.1 or BC08_RS26625 | -
formaldehyde:NAD+ oxidoreductase (mycothiol-formylating) | formaldehyde + Mycothiol + NAD+ ⇌ H+ + NADH + S-Formylmycothiol | cytosol | - | WP_000799956.1 or BC08_RS24180 | -
5,6-dihydro-5-fluorouracil amidohydrolase | 5,6-Dihydro-5-fluorouracil + H2O ⇌ alpha-Fluoro-beta-ureidopropionic acid + H+ | cytosol | - | BC08_RS28585 | -
5-deoxy-5-fluorocytidine aminohydrolase | 5-Deoxy-5-fluorocytidine + H2O + H+ ⇌ 5-Deoxy-5-fluorouridine + Ammonium | cytosol | - | BC08_RS04430 | -
N-Formimino-L-aspartate iminohydrolase | H2O + N-Formimino-L-aspartate ⇌ N-Formyl-L-aspartate + Ammonium | cytosol | - | BC08_RS04365 | -
ATP:5-fluorodeoxyuridine 5-phosphotransferase | 5-Fluorodeoxyuridine + ATP ⇌ 5-Fluorodeoxyuridine monophosphate + ADP | cytosol | - | WP_001502730.1 | -
ATP:5-fluorouridine 5-phosphotransferase | 5-Fluorouridine + ATP ⇌ 5-Fluorouridine monophosphate + ADP | cytosol | - | BC08_RS20935 or WP_000808390.1 | -
5-fluorouridine monophosphate:diphosphate phospho-alpha-D-ribosyl-transferase | 5-Fluorouracil + H+ + 5-Phospho-alpha-D-ribose 1-diphosphate ⇌ 5-Fluorouridine monophosphate + Diphosphate | cytosol | - | WP_000334221.1 or BC08_RS17995 | -
ATP:guanidinoethyyl-methyl-phosphate phosphotransferase | ATP + Guanidinoethyl methyl phosphate ⇌ ADP + H+ + N-Phosphoguanidinoethyl methyl phosphate | cytosol | - | BC08_RS19415 or WP_001502715.1 | -
3-(hydroxyamino)phenol hydroxymutase | 3-Hydroxyaminophenol ⇌ Aminohydroquinone | cytosol | - | WP_010904532.1 | -
4-Hydroxybenzoylformate carboxy-lyase | 4-Hydroxybenzoylformate + H+ ⇌ 4-Hydroxybenzaldehyde (iJN746) + CO2 | cytosol | - | BC08_RS14330 | -
Trichloroethanol:NAD+ Oxidoreductase | Chloral Hydrate + H+ + NADH → Trichloroethanol + H2O + NAD+ | cytosol | 1.1.1.1 | BC08_RS03345 or BC08_RS25210 or BC08_RS12235 or BC08_RS00780 | -
4-Hydroxymethylsalicylaldehyde: NAD+ Oxidoreductase | 2-Hydroxy-4-hydroxymethyl-benzaldehyde + H2O + NAD+ ⇌ 4-Hydroxymethylsalicylate + 2 H+ + NADH | cytosol | - | BC08_RS24180 or WP_000799956.1 | -
1-Hydroxy-2-naphthaldehyde: NAD+ Oxidoreductase | 1-Hydroxy-2-naphthaldehyde + H2O + NAD+ ⇌ 1-Hydroxy-2-naphthoate + 2 H+ + NADH | cytosol | - | BC08_RS24180 or WP_000799956.1 | -
2-hydroxy-6-oxocyclohexane-1-carbonyl-CoA hydrolase (decyclizing) | 6-Oxo-2-hydroxycyclohexane-1-carboxyl-CoA + H2O ⇌ 3-Hydroxypimelyl-CoA + H+ | cytosol | - | BC08_RS17215 or WP_000419031.1 or BC08_RS03500 | -
4-hydroxy-5-phenyltetrahydro-1,3-oxazin-2-one:NAD+ oxidoreductase | 4-Hydroxy-5-phenyltetrahydro-1,3-oxazin-2-one + NAD+ ⇌ 5-Phenyl-1,3-oxazinane-2,4-dione + H+ + NADH | cytosol | - | BC08_RS00780 or BC08_RS03345 or BC08_RS25210 or BC08_RS12235 | -
3-Isopropylbut-3-enoyl-CoA thioesterase | 3-Isopropylbut-3-enoyl-CoA + H2O ⇌ 3-Isopropylbut-3-enoic acid + CoA + 2 H+ | cytosol | - | BC08_RS17215 or WP_000419031.1 or BC08_RS03500 | -
2-Ketocyclohexane-1-carboxyl-CoA Hydrolase | 2-Oxocyclohexane-1-carbonyl-CoA + H2O ⇌ 2 H+ + Pimeloyl-CoA | cytosol | - | BC08_RS03500 or BC08_RS17215 or WP_000419031.1 | -
ATP:5-methyldeoxycytidine-5-phosphate phosphotransferase | ATP + Deoxy-5-methylcytidylate ⇌ 5-Methyldeoxycytidine diphosphate + ADP | cytosol | - | WP_000224573.1 | -
3-Methylsalicylaldehyde: NAD+ Oxidoreductase | H2O + 2-Hydroxy-3-methylbenzaldehyde + NAD+ ⇌ 3-Methylsalicylate + 2 H+ + NADH | cytosol | - | WP_000799956.1 or BC08_RS24180 | -
1-Naphthaldehyde: NAD+ Oxidoreductase | 1-Naphthaldehyde + H2O + NAD+ ⇌ alpha-Naphthoic acid + 2 H+ + NADH | cytosol | - | BC08_RS24180 or WP_000799956.1 | -
2-Naphthaldehyde: NAD+ Oxidoreductase | 2-Naphthaldehyde + H2O + NAD+ ⇌ beta-Naphthoic acid + 2 H+ + NADH | cytosol | - | WP_000799956.1 or BC08_RS24180 | -
Penicillin hydrolase | H2O + Penicillin ⇌ H+ + Penicilloic acid | cytosol | - | BC08_RS28585 | -
Penicillin G Hydrolase | H2O + Penicillin G → Benzylpenicilloic acid + H+ | cytosol | - | BC08_RS28585 | -
2-phenyl-1,3-propanediol monocarbamate:NAD+ oxidoreductase | 2-Phenyl-1,3-propanediol monocarbamate + NAD+ ⇌ 3-Carbamoyl-2-phenylpropionaldehyde + H+ + NADH | cytosol | - | BC08_RS03345 or BC08_RS12235 or BC08_RS25210 or BC08_RS00780 | -
trans-3-Chloro-2-propene-1-ol:NAD+ oxidoreductase | NAD+ + trans-3-Chloro-2-propene-1-ol ⇌ H+ + NADH + trans-3-Chloroallyl aldehyde | cytosol | - | BC08_RS00780 or BC08_RS03345 or BC08_RS12235 or BC08_RS25210 | -
6-thioinosine 5-monophosphate:NAD+ oxidoreductase | 6-Thioinosine 5-monophosphate + H2O + NAD+ ⇌ 6-Thioxanthine 5-monophosphate + H+ + NADH | cytosol | - | WP_001299507.1 | -
ATP:viomycin O-phosphotransferase | ATP + Viomycin ⇌ ADP + H+ + O-Phosphoviomycin | cytosol | - | WP_000024297.1 or BC08_RS27925 or BC08_RS08220 or WP_000002907.1 | -